# Cardiolipin Biosynthesis CL(22:6(4Z,7Z,10Z,13Z,16Z,19Z)/22:5(4Z,7Z,10Z,13Z,16Z)/18:0/20:2(11Z,14Z)) (SMP0254477)

Organism: Homo sapiens
Category: Metabolite Pathway / Metabolic

## Summary
Cardiolipin (CL) is an important component of the inner mitochondrial membrane where it constitutes about 20% of the total lipid composition. It is essential for the optimal function of numerous enzymes that are involved in mitochondrial energy metabolism (Wikipedia). Cardiolipin biosynthesis occurs mainly in the mitochondria, but there also exists an alternative synthesis route for CDP-diacylglycerol that takes place in the endoplasmic reticulum. This second route may supplement this pathway. All membrane-localized enzymes are coloured dark green in the image. First, dihydroxyacetone phosphate (or glycerone phosphate) from glycolysis is used by the cytosolic enzyme glycerol-3-phosphate dehydrogenase [NAD(+)] to synthesize sn-glycerol 3-phosphate. Second, the mitochondrial outer membrane enzyme glycerol-3-phosphate acyltransferase esterifies an acyl-group to the sn-1 position of sn-glycerol 3-phosphate to form 1-acyl-sn-glycerol 3-phosphate (lysophosphatidic acid or LPA). Third, the enzyme 1-acyl-sn-glycerol-3-phosphate acyltransferase converts LPA into phosphatidic acid (PA or 1,2-diacyl-sn-glycerol 3-phosphate) by esterifying an acyl-group to the sn-2 position of the glycerol backbone. PA is then transferred to the inner mitochondrial membrane to continue cardiolipin synthesis. Fourth, magnesium-dependent phosphatidate cytidylyltransferase catalyzes the conversion of PA into CDP-diacylglycerol. Fifth, CDP-diacylglycerol--glycerol-3-phosphate 3-phosphatidyltransferase synthesizes phosphatidylglycerophosphate (PGP). Sixth, phosphatidylglycerophosphatase and protein-tyrosine phosphatase dephosphorylates PGP to form phosphatidylglycerol (PG). Last, cardiolipin synthase catalyzes the synthesis of cardiolipin by transferring a phosphatidyl group from a second CDP-diacylglycerol to PG. It requires a divalent metal cation cofactor.

## Reactions among these elements
1. Dihydroxyacetone phosphate + NADH => Glycerol 3-phosphate + NAD; catalyst: Glycerol-3-phosphate dehydrogenase [NAD(+)], cytoplasmic (GPD1)
2. Docosahexaenoyl-CoA + Glycerol 3-phosphate => Coenzyme A + LysoPA(22:6(4Z,7Z,10Z,13Z,16Z,19Z)/0:0); catalyst: Glycerol-3-phosphate acyltransferase (GPAM)
3. LysoPA(22:6(4Z,7Z,10Z,13Z,16Z,19Z)/0:0) + Osbondoyl-CoA => PA(22:6(4Z,7Z,10Z,13Z,16Z,19Z)/22:5(4Z,7Z,10Z,13Z,16Z)) + Coenzyme A; catalyst: 1-Acyl-sn-glycerol-3-phosphate acyltransferase epsilon (AGPAT5)
4. Cytidine triphosphate + PA(22:6(4Z,7Z,10Z,13Z,16Z,19Z)/22:5(4Z,7Z,10Z,13Z,16Z)) => Pyrophosphate + CDP-DG(22:6(4Z,7Z,10Z,13Z,16Z,19Z)/22:5(4Z,7Z,10Z,13Z,16Z)); catalyst: Phosphatidate cytidylyltransferase 2 (CDS2)
5. CDP-DG(22:6(4Z,7Z,10Z,13Z,16Z,19Z)/22:5(4Z,7Z,10Z,13Z,16Z)) + Glycerol 3-phosphate => PGP(22:6(4Z,7Z,10Z,13Z,16Z,19Z)/22:5(4Z,7Z,10Z,13Z,16Z)) + Cytidine monophosphate; catalyst: CDP-diacylglycerol--glycerol-3-phosphate 3-phosphatidyltransferase, mitochondrial (PGS1)

## Proteins
Glycerol-3-phosphate dehydrogenase [NAD(+)], cytoplasmic (GPD1, P21695); 1-Acyl-sn-glycerol-3-phosphate acyltransferase epsilon (AGPAT5, Q9NUQ2); Phosphatidate cytidylyltransferase 2 (CDS2, O95674); CDP-diacylglycerol--glycerol-3-phosphate 3-phosphatidyltransferase, mitochondrial (PGS1, Q32NB8); Phosphatidylglycerophosphatase and protein-tyrosine phosphatase 1 (PTPMT1, Q8WUK0); Cardiolipin synthase (CRLS1, Q9UJA2); Glycerol-3-phosphate acyltransferase

## Genes in the diagram
GPAM

## Metabolites
CDP-DG(22:6(4Z,7Z,10Z,13Z,16Z,19Z)/22:5(4Z,7Z,10Z,13Z,16Z)); Coenzyme A; Cytidine monophosphate; Cytidine triphosphate; Dihydroxyacetone phosphate; Docosahexaenoyl-CoA; Glycerol 3-phosphate; Hydrogen Ion; LysoPA(22:6(4Z,7Z,10Z,13Z,16Z,19Z)/0:0); NAD; NADH; Osbondoyl-CoA; PA(22:6(4Z,7Z,10Z,13Z,16Z,19Z)/22:5(4Z,7Z,10Z,13Z,16Z)); PG(16:0/16:0); PGP(22:6(4Z,7Z,10Z,13Z,16Z,19Z)/22:5(4Z,7Z,10Z,13Z,16Z)); Phosphate; Pyrophosphate; Water

## References
PMID 16678169, PMID 21173190, PMID 22409430, PMID 16460752, PMID 24549054, PMID 7772607, PMID 14702039, PMID 17974005